One subsystem of KBase model GCF_000017425.1, a genome-scale metabolic model of Bacillus cytotoxicus NVH 391-98: 4 reactions and 4 genes.
The model file names no subsystems; reactions are grouped by the subsystem or pathway that their identifiers have in BiGG, VMH, KEGG or MetaCyc, so a group may be only a fragment of its pathway.

1. (S)-3-Hydroxybutanoyl-CoA:NADP+ oxidoreductase, EC 1.1.1.157
   NADP + (S)-3-Hydroxybutyryl-CoA <-> NADPH + H+ + Acetoacetyl-CoA  (cytosol)
   Genes: BCER98_RS19475

2. 4-Carboxymuconolactone carboxy-lyase, EC 4.1.1.44
   H+ + 4-Carboxymuconolactone -> CO2 + 3-oxoadipate-enol-lactone  (cytosol)
   Genes: BCER98_RS09070

3. 4-Carboxymethylbut-3-en-4-olide enol-lactonohydrolase, EC 3.1.1.24
   H2O + 3-oxoadipate-enol-lactone -> H+ + 3-Oxoadipate  (cytosol)
   Genes: BCER98_RS09445

4. 4-oxalocrotonate tautomerase, EC 5.3.2.-, 5.3.2.6
   2-Hydroxymuconate -> 4-Oxalocrotonate  (cytosol)
   Genes: BCER98_RS19630

Genes: BCER98_RS19475, BCER98_RS09070, BCER98_RS09445, BCER98_RS19630

Subsystem: Benzoate degradation